Transport, Outer Membrane Porin in an organism or community that the file does not name
Subsystem of iAF1260 (Alef125/Biology), a genome-scale metabolic model of an organism or community that the file does not name. It holds 246 reactions.
The model file names no subsystems; reactions are grouped by the subsystem or pathway that their identifiers have in BiGG, VMH, KEGG or MetaCyc, so a group may be only a fragment of its pathway.

1. (R)-Propane-1,2-diol transport via diffusion (extracellular to periplasm) (12PPDRtex_f)
   (R)-Propane-1,2-diol [extracellular space] ⇌ (R)-Propane-1,2-diol [periplasm]

2. (S)-Propane-1,2-diol transport via diffusion (extracellular to periplasm) (12PPDStex_f)
   (S)-Propane-1,2-diol [extracellular space] ⇌ (S)-Propane-1,2-diol [periplasm]

3. 23cAMP transport via diffusion (extracellular to periplasm) (23CAMPtex_f)
   2',3'-Cyclic AMP [extracellular space] ⇌ 2',3'-Cyclic AMP [periplasm]

4. 23cCMP transport via diffusion (extracellular to periplasm) (23CCMPtex_f)
   2',3'-Cyclic CMP [extracellular space] ⇌ 2',3'-Cyclic CMP [periplasm]

5. 23cGMP transport via diffusion (extracellular to periplasm) (23CGMPtex_f)
   2',3'-Cyclic GMP [extracellular space] ⇌ 2',3'-Cyclic GMP [periplasm]

6. 23cUMP transport via diffusion (extracellular to periplasm) (23CUMPtex_f)
   2',3'-Cyclic UMP [extracellular space] ⇌ 2',3'-Cyclic UMP [periplasm]

7. 2,3-diaminopropionate transport via diffusion (23DAPPAtex_f)
   2,3-diaminopropionate [extracellular space] ⇌ 2,3-diaminopropionate [periplasm]

8. Meso-2,6-Diaminoheptanedioate transport via diffusion (extracellular to periplasm) (26DAHtex_f)
   Meso-2,6-Diaminoheptanedioate [extracellular space] ⇌ Meso-2,6-Diaminoheptanedioate [periplasm]

9. Dihydroxyphenylacetaldehyde transport via diffusion (extracellular to periplasm) (34dhpactex_f)
   3,4-Dihydroxyphenylacetaldehyde [extracellular space] ⇌ 3,4-Dihydroxyphenylacetaldehyde [periplasm]

10. 3AMP transport via diffusion (extracellular to periplasm) (3AMPtex_f)
   3 AMP C10H12N5O7P [extracellular space] ⇌ 3 AMP C10H12N5O7P [periplasm]

11. 3CMP transport via diffusion (extracellular to periplasm) (3CMPtex_f)
   3 CMP C9H12N3O8P [extracellular space] ⇌ 3 CMP C9H12N3O8P [periplasm]

12. 3GMP transport via diffusion (extracellular to periplasm) (3GMPtex_f)
   Guanosine 3 phosphate C10H12N5O8P [extracellular space] ⇌ Guanosine 3 phosphate C10H12N5O8P [periplasm]

13. LalaDgluMdap (tripeptide) transport via diffusion (extracellular to periplasm) (3PEPTtex_f)
   L-alanine-D-glutamate-meso-2,6-diaminoheptanedioate [extracellular space] ⇌ L-alanine-D-glutamate-meso-2,6-diaminoheptanedioate [periplasm]

14. 3UMP transport via diffusion (extracellular to periplasm) (3UMPtex_f)
   3 UMP C9H11N2O9P [extracellular space] ⇌ 3 UMP C9H11N2O9P [periplasm]

15. 4-hydroxyphenylacetaldehyde transport via diffusion (extracellular to periplasm) (4HOXPACDtex_f)
   4-Hydroxyphenylacetaldehyde [extracellular space] ⇌ 4-Hydroxyphenylacetaldehyde [periplasm]

16. LalaDgluMdapDala (pentapeptide) transport via diffusion (extracellular to periplasm) (4PEPTtex_f)
   L-alanine-D-glutamate-meso-2,6-diaminoheptanedioate-D-alanine [extracellular space] ⇌ L-alanine-D-glutamate-meso-2,6-diaminoheptanedioate-D-alanine [periplasm]

17. 5-Dehydro-D-gluconate transport via diffusion (extracellular to periplasm) (5DGLCNtex_f)
   5-Dehydro-D-gluconate [extracellular space] ⇌ 5-Dehydro-D-gluconate [periplasm]

18. 4-aminobutyrate transport via diffusion (extracellular to periplasm) (ABUTtex_f)
   4-Aminobutanoate [extracellular space] ⇌ 4-Aminobutanoate [periplasm]

19. Acetoacetate transport via diffusion (extracellular to periplasm) (ACACtex_f)
   Acetoacetate [extracellular space] ⇌ Acetoacetate [periplasm]

20. Acetaldehyde transport via diffusion (extracellular to periplasm) (ACALDtex_f)
   Acetaldehyde [extracellular space] ⇌ Acetaldehyde [periplasm]

21. N-acetyl-D-galactosamine 1-phosphate transport via diffusion (extracellular to periplasm) (ACGAL1Ptex_f)
   N-Acetyl-D-galactosamine 1-phosphate [extracellular space] ⇌ N-Acetyl-D-galactosamine 1-phosphate [periplasm]

22. N-acetyl-D-galactosamine transport via diffusion (extracellular to periplasm) (ACGALtex_f)
   N-Acetyl-D-galactosamine [extracellular space] ⇌ N-Acetyl-D-galactosamine [periplasm]

23. N-acetyl-D-glucosamine 1-phosphate transport via diffusion (extracellular to periplasm) (ACGAM1Ptex_f)
   N-Acetyl-D-glucosamine 1-phosphate [extracellular space] ⇌ N-Acetyl-D-glucosamine 1-phosphate [periplasm]

24. N-Acetyl-D-glucosamine transport via diffusion (extracellular to periplasm) (ACGAtex_f)
   N-Acetyl-D-glucosamine [extracellular space] ⇌ N-Acetyl-D-glucosamine [periplasm]

25. N-acetyl-D-mannosamine transport via diffusion (extracellular to periplasm) (ACMANAtex_f)
   N-Acetyl-D-mannosamine [extracellular space] ⇌ N-Acetyl-D-mannosamine [periplasm]

26. N-acetylmuramate transport via diffusion (extracellular to periplasm) (ACMUMtex)
   N-Acetylmuramate [extracellular space] → N-Acetylmuramate [periplasm]

27. O-Acetyl-L-serine transport via diffusion (extracellular to periplasm) (ACSERtex_f)
   O-Acetyl-L-serine [extracellular space] ⇌ O-Acetyl-L-serine [periplasm]

28. Acetate transport via diffusion (extracellular to periplasm) (ACtex_f)
   Acetate [extracellular space] ⇌ Acetate [periplasm]

29. Adenine transport via diffusion (extracellular to periplasm) (ADEtex_f)
   Adenine [extracellular space] ⇌ Adenine [periplasm]

30. Agmatine transport via diffusion (extracellular to periplasm) (AGMtex_f)
   Agmatine [extracellular space] ⇌ Agmatine [periplasm]

31. Alpha-ketoglutarate transport via diffusion (extracellular to periplasm) (AKGtex_f)
   2-Oxoglutarate [extracellular space] ⇌ 2-Oxoglutarate [periplasm]

32. D-alanyl-D-alanine (DalaDala) transport via diffusion (extracellular to periplasm) (ALAALAtex_f)
   D-Alanyl-D-alanine [extracellular space] ⇌ D-Alanyl-D-alanine [periplasm]

33. L-alanine transport via diffusion (extracellular to periplasm) (ALAtex_f)
   ala-L [extracellular space] ⇌ ala-L [periplasm]

34. Allose transport via diffusion (extracellular to periplasm) (ALLtex_f)
   all-D [extracellular space] ⇌ all-D [periplasm]

35. Allantoin transport via diffusion (extracellular to periplasm) (ALLTNtex_f)
   Allantoin [extracellular space] ⇌ Allantoin [periplasm]

36. AMP transport via diffusion (extracellular to periplasm) (AMPtex_f)
   AMP C10H12N5O7P [extracellular space] ⇌ AMP C10H12N5O7P [periplasm]

37. GlcNAc-anhMurNAc transport via diffusion (extracellular to periplasm) (ANHGMtex_f)
   N-Acetyl-D-glucosamine(anhydrous)N-Acetylmuramic acid [extracellular space] ⇌ N-Acetyl-D-glucosamine(anhydrous)N-Acetylmuramic acid [periplasm]

38. L-arabinose transport via diffusion (extracellular to periplasm) (ARBtex_f)
   arab-L [extracellular space] ⇌ arab-L [periplasm]

39. L-arginine transport via diffusion (extracellular to periplasm) (ARGtex_f)
   arg-L [extracellular space] ⇌ arg-L [periplasm]

40. L-ascorbate transport via diffusion (extracellular to periplasm) (ASCBtex_f)
   ascb-L [extracellular space] ⇌ ascb-L [periplasm]

41. L-asparagine transport via diffusion (extracellular to periplasm) (ASNtex_f)
   asn-L [extracellular space] ⇌ asn-L [periplasm]

42. Arsenite transport via diffusion (extracellular to periplasm) (ASO3tex_f)
   Arsenite [extracellular space] ⇌ Arsenite [periplasm]

43. L-aspartate transport via diffusion (extracellular to periplasm) (ASPtex_f)
   asp-L [extracellular space] ⇌ asp-L [periplasm]

44. Beta-alanine transport via diffusion (extracellular to periplasm) (BALAtex_f)
   ala-B [extracellular space] ⇌ ala-B [periplasm]

45. Butanesulfonate transport via diffusion (extracellular to periplasm) (BUTSO3tex_f)
   Butanesulfonate [extracellular space] ⇌ Butanesulfonate [periplasm]

46. Butyrate transport via diffusion (extracellular to periplasm) (BUTtex_f)
   Butyrate (n-C4:0) [extracellular space] ⇌ Butyrate (n-C4:0) [periplasm]

47. Calcium (Ca+2) transport via diffusion (extracellular to periplasm) (CA2tex_f), EC 3.6.3.8
   Calcium [extracellular space] ⇌ Calcium [periplasm]

48. Cadmium (Cd+2) transport via diffusion (extracellular to periplasm) (CD2tex_f)
   Cadmium [extracellular space] ⇌ Cadmium [periplasm]

49. L-Cysteinylglycine transport via diffusion (extracellular to periplasm) (CGLYtex_f)
   Cys Gly C5H10N2O3S [extracellular space] ⇌ Cys Gly C5H10N2O3S [periplasm]

50. Choline transport via diffusion (extracellular to periplasm) (CHLtex_f)
   Choline C5H14NO [extracellular space] ⇌ Choline C5H14NO [periplasm]

51. Citrate transport via diffusion (extracellular to periplasm) (CITtex_f)
   Citrate [extracellular space] ⇌ Citrate [periplasm]

52. Chloride (Cl-1) transport via diffusion (extracellular to periplasm) (CLtex_f)
   Chloride [extracellular space] ⇌ Chloride [periplasm]

53. CMP transport via diffusion (extracellular to periplasm) (CMPtex_f)
   CMP C9H12N3O8P [extracellular space] ⇌ CMP C9H12N3O8P [periplasm]

54. CO2 transport via diffusion (extracellular to periplasm) (CO2tex_f)
   CO2 [extracellular space] ⇌ CO2 [periplasm]

55. Cobalt (Co+2) transport via diffusion (extracellular to periplasm) (COBALT2tex_f)
   Co2+ [extracellular space] ⇌ Co2+ [periplasm]

56. L-carnitine transport via diffusion (extracellular to periplasm) (CRNtex_f)
   L-Carnitine [extracellular space] ⇌ L-Carnitine [periplasm]

57. Cytosine transport via diffusion (extracellular to periplasm) (CSNtex_f)
   Cytosine [extracellular space] ⇌ Cytosine [periplasm]

58. Copper (Cu+2) transport via diffusion (extracellular to periplasm) (CU2tex_f)
   Copper [extracellular space] ⇌ Copper [periplasm]

59. Copper (Cu+1) transport via diffusion (extracellular to periplasm) (CUtex_f)
   Cu+ [extracellular space] ⇌ Cu+ [periplasm]

60. Cyanide transport via diffusion (extracellular to periplasm) (CYANtex_f)
   Hydrogen cyanide [extracellular space] ⇌ Hydrogen cyanide [periplasm]

61. Cyanate transport via diffusion (extracellular to periplasm) (CYNTtex_f)
   Cyanate [extracellular space] ⇌ Cyanate [periplasm]

62. D-cysteine transport via diffusion (extracellular to periplasm) (CYSDtex_f)
   cys-D [extracellular space] ⇌ cys-D [periplasm]

63. L-cysteine transport via diffusion (extracellular to periplasm) (CYStex_f)
   cys-L [extracellular space] ⇌ cys-L [periplasm]

64. Cytidine transport via diffusion (extracellular to periplasm) (CYTDtex_f)
   Cytidine [extracellular space] ⇌ Cytidine [periplasm]

65. D-Alanine transport via diffusion (extracellular to periplasm) (DALAtex_f)
   ala-D [extracellular space] ⇌ ala-D [periplasm]

66. DAMP transport via diffusion (extracellular to periplasm) (DAMPtex_f)
   DAMP C10H12N5O6P [extracellular space] ⇌ DAMP C10H12N5O6P [periplasm]

67. 1,5-Diaminopentane transport via diffusion (extracellular to periplasm) (DAPtex_f)
   1,5-Diaminopentane [extracellular space] ⇌ 1,5-Diaminopentane [periplasm]

68. Decanoate transport via diffusion (extracellular to periplasm) (DCAtex_f)
   Decanoate (n-C10:0) [extracellular space] ⇌ Decanoate (n-C10:0) [periplasm]

69. DCMP transport via diffusion (extracellular to periplasm) (DCMPtex_f)
   DCMP C9H12N3O7P [extracellular space] ⇌ DCMP C9H12N3O7P [periplasm]

70. 2-dehydro-3-deoxy-D-gluconate transport via diffusion (extracellular to periplasm) (DDGLCNtex_f)
   2-Dehydro-3-deoxy-D-gluconate [extracellular space] ⇌ 2-Dehydro-3-deoxy-D-gluconate [periplasm]

71. DGMP transport via diffusion (extracellular to periplasm) (DGMPtex_f)
   DGMP C10H12N5O7P [extracellular space] ⇌ DGMP C10H12N5O7P [periplasm]

72. Deoxyguanosine transport via diffusion (extracellular to periplasm) (DGSNtex_f)
   Deoxyguanosine [extracellular space] ⇌ Deoxyguanosine [periplasm]

73. Dihydroxyacetone transport via diffusion (extracellular to periplasm) (DHAtex_f)
   Dihydroxyacetone [extracellular space] ⇌ Dihydroxyacetone [periplasm]

74. DIMP transport via diffusion (extracellular to periplasm) (DIMPtex_f)
   DIMP C10H12N4O7P [extracellular space] ⇌ DIMP C10H12N4O7P [periplasm]

75. Deoxyinosine transport via diffusion (extracellular to periplasm) (DINStex_f)
   Deoxyinosine [extracellular space] ⇌ Deoxyinosine [periplasm]

76. Dimethyl sulfoxide transport via diffusion (extracellular to periplasm) (DMSOtex_f)
   Dimethyl sulfoxide [extracellular space] ⇌ Dimethyl sulfoxide [periplasm]

77. Dimethyl sulfide transport via diffusion (extracellular to periplasm) (DMStex_f)
   Dimethyl sulfide [extracellular space] ⇌ Dimethyl sulfide [periplasm]

78. Dopamine transport via diffusion (extracellular to periplasm) (DOPAtex_f)
   Dopamine [extracellular space] ⇌ Dopamine [periplasm]

79. D-serine transport via diffusion (extracellular to periplasm) (DSERtex_f)
   ser-D [extracellular space] ⇌ ser-D [periplasm]

80. DTMP transport via diffusion (extracellular to periplasm) (DTMPtex_f)
   DTMP C10H13N2O8P [extracellular space] ⇌ DTMP C10H13N2O8P [periplasm]

81. DUMP transport via diffusion (extracellular to periplasm) (DUMPtex_f)
   DUMP C9H11N2O8P [extracellular space] ⇌ DUMP C9H11N2O8P [periplasm]

82. Ethanolamine transport via diffusion (extracellular) (ETHAtex_f)
   Ethanolamine [extracellular space] ⇌ Ethanolamine [periplasm]

83. Ethanesulfonate transport via diffusion (extracellular to periplasm) (ETHSO3tex_f)
   Ethanesulfonate [extracellular space] ⇌ Ethanesulfonate [periplasm]

84. Ethanol transport via diffusion (extracellular to periplasm) (ETOHtex_f)
   Ethanol [extracellular space] ⇌ Ethanol [periplasm]

85. Fructose 6-phosphate transport via diffusion (extracellular to periplasm) (F6Ptex_f)
   D-Fructose 6-phosphate [extracellular space] ⇌ D-Fructose 6-phosphate [periplasm]

86. Formaldehyde transport via diffusion (extracellular to periplasm) (FALDtex_f)
   Formaldehyde [extracellular space] ⇌ Formaldehyde [periplasm]

87. Iron (II) transport via diffusion (extracellular to periplasm) (FE2tex_f)
   Fe2+ [extracellular space] ⇌ Fe2+ [periplasm]

88. Iron (III) transport via diffusion (extracellular to periplasm) (FE3tex_f)
   Iron (Fe3+) [extracellular space] ⇌ Iron (Fe3+) [periplasm]

89. Formate transport via diffusion (extracellular to periplasm) (FORtex_f)
   Formate [extracellular space] ⇌ Formate [periplasm]

90. Fructoselysine transporter via diffusion (extracellular) (FRULYStex_f)
   Fructoselysine [extracellular space] ⇌ Fructoselysine [periplasm]

91. D-fructose transport via diffusion (extracellular to periplasm) (FRUtex_f)
   D-Fructose [extracellular space] ⇌ D-Fructose [periplasm]

92. D-fructuronate transport via diffusion (extracellular) (FRUURtex_f)
   D-Fructuronate [extracellular space] ⇌ D-Fructuronate [periplasm]

93. L-fucose transport via diffusion (extracellular to periplasm) (FUCtex_f)
   fuc-L [extracellular space] ⇌ fuc-L [periplasm]

94. Fumarate transport via diffusion (extracellular to periplasm) (FUMtex_f)
   Fumarate [extracellular space] ⇌ Fumarate [periplasm]

95. D-glucose 1-phosphate transport via diffusion (G1Ptex_f)
   D-Glucose 1-phosphate [extracellular space] ⇌ D-Glucose 1-phosphate [periplasm]

96. Glycero-3-phosphocholine transport via diffusion (extracellular to periplasm) (G3PCtex_f)
   Sn-Glycero-3-phosphocholine [extracellular space] ⇌ Sn-Glycero-3-phosphocholine [periplasm]

97. Glycero-3-phosphoethanolamine transport via diffusion (extracellular to periplasm) (G3PEtex_f)
   Sn-Glycero-3-phosphoethanolamine [extracellular space] ⇌ Sn-Glycero-3-phosphoethanolamine [periplasm]

98. Glycerophoglycerol transport via diffusion (extracellular to periplasm) (G3PGtex_f)
   Glycerophosphoglycerol [extracellular space] ⇌ Glycerophosphoglycerol [periplasm]

99. Glycero-3-phospho-1-inositol transport via diffusion (extracellular to periplasm) (G3PItex_f)
   Sn-Glycero-3-phospho-1-inositol [extracellular space] ⇌ Sn-Glycero-3-phospho-1-inositol [periplasm]

100. Glycerophosphserine transport via diffusion (extracellular to periplasm) (G3PStex_f)
   Glycerophosphoserine [extracellular space] ⇌ Glycerophosphoserine [periplasm]

101. Glucose 6-phosphate transport via diffusion (extracellular to periplasm) (G6Ptex_f)
   D-Glucose 6-phosphate [extracellular space] ⇌ D-Glucose 6-phosphate [periplasm]

102. D-galactose 1-phosphate transport via diffusion (extracellular to periplasm) (GAL1Ptex_f)
   Alpha-D-Galactose 1-phosphate [extracellular space] ⇌ Alpha-D-Galactose 1-phosphate [periplasm]

103. Beta D-galactose transport via diffusion (extracellular to periplasm) (GALBDtex_f)
   gal-bD [extracellular space] ⇌ gal-bD [periplasm]

104. L-galactonate transport via diffusion (extracellular to periplasm) (GALCTNLtex_f)
   galctn-L [extracellular space] ⇌ galctn-L [periplasm]

105. D-galactonate transport via diffusion (extracellular to periplasm) (GALCTNtex_f)
   galctn-D [extracellular space] ⇌ galctn-D [periplasm]

106. D-galactarte transport via diffusion (extracellular to periplasm) (GALCTtex_f)
   galct-D [extracellular space] ⇌ galct-D [periplasm]

107. D-galactose transport via diffusion (extracellular to periplasm) (GALtex_f)
   D-Galactose [extracellular space] ⇌ D-Galactose [periplasm]

108. Galactitol transport via diffusion (extracellular to periplasm) (GALTtex_f)
   Galactitol [extracellular space] ⇌ Galactitol [periplasm]

109. D-galacturonate transport via diffusion (extracellular to periplasm) (GALURtex_f)
   D-Galacturonate [extracellular space] ⇌ D-Galacturonate [periplasm]

110. D-glucosamine 6-phosphate transport via diffusion (extracellular to periplasm) (GAMAN6Ptex_f)
   D-Glucosamine 6-phosphate [extracellular space] ⇌ D-Glucosamine 6-phosphate [periplasm]

111. D-glucosamine transport via diffusion (extracellular to periplasm) (GAMtex_f)
   D-Glucosamine [extracellular space] ⇌ D-Glucosamine [periplasm]

112. Gamma-butyrobetaine transport via diffusion (extracellular to periplasm) (GBBTNtex_f)
   Gamma-butyrobetaine [extracellular space] ⇌ Gamma-butyrobetaine [periplasm]

113. GDP transport via diffusion (extracellular to periplasm) (GDPtex_f)
   GDP C10H12N5O11P2 [extracellular space] ⇌ GDP C10H12N5O11P2 [periplasm]

114. D-gluconate transport via diffusion (extracellular to periplasm) (GLCNtex_f)
   D-Gluconate [extracellular space] ⇌ D-Gluconate [periplasm]

115. D-glucarate transport via diffusion (extracellular to periplasm) (GLCRtex_f)
   D-Glucarate [extracellular space] ⇌ D-Glucarate [periplasm]

116. Glucose transport via diffusion (extracellular to periplasm) (GLCtex_f)
   glc-D [extracellular space] ⇌ glc-D [periplasm]

117. D-glucuronate 1-phosphate transport via diffusion (extracellular to periplasm) (GLCUR1Ptex_f)
   D-Glucuronate 1-phosphate [extracellular space] ⇌ D-Glucuronate 1-phosphate [periplasm]

118. D-glucuronat transport via diffusion (extracellular to periplasm) (GLCURtex_f)
   D-Glucuronate [extracellular space] ⇌ D-Glucuronate [periplasm]

119. L-glutamine transport via diffusion (extracellular to periplasm) (GLNtex_f)
   gln-L [extracellular space] ⇌ gln-L [periplasm]

120. L-glutamate transport via diffusion (extracellular to periplasm) (GLUtex_f)
   glu-L [extracellular space] ⇌ glu-L [periplasm]

121. Glyceraldehyde transport via diffusion (extracellular to periplasm) (GLYALDtex_f)
   D-Glyceraldehyde [extracellular space] ⇌ D-Glyceraldehyde [periplasm]

122. Glycine betaine transport via diffusion (extracellular to periplasm) (GLYBtex_f)
   Glycine betaine [extracellular space] ⇌ Glycine betaine [periplasm]

123. Glycerol-2-phosphate transport via diffusion (extracellular to periplasm) (GLYC2Ptex_f)
   Glycerol 2-phosphate [extracellular space] ⇌ Glycerol 2-phosphate [periplasm]

124. Glycerol-3-phosphate transport via diffusion (extracellular to periplasm) (GLYC3Ptex_f)
   Glycerol 3-phosphate [extracellular space] ⇌ Glycerol 3-phosphate [periplasm]

125. D-glycerate transport via diffusion (extracellular to periplasm) (GLYCAtex_f)
   (R)-Glycerate [extracellular space] ⇌ (R)-Glycerate [periplasm]

126. Glycolate transport via diffusion (extracellular to periplasm) (GLYCLTtex_f)
   Glycolate C2H3O3 [extracellular space] ⇌ Glycolate C2H3O3 [periplasm]

127. Glycerol transport via diffusion (extracellular to periplasm) (GLYCtex_f)
   Glycerol [extracellular space] ⇌ Glycerol [periplasm]

128. Glycine transport via diffusion (extracellular to periplasm) (GLYtex_f)
   Glycine [extracellular space] ⇌ Glycine [periplasm]

129. GMP transport via diffusion (extracellular to periplasm) (GMPtex_f)
   GMP C10H12N5O8P [extracellular space] ⇌ GMP C10H12N5O8P [periplasm]

130. Guanosine transport via diffusion (extracellular to periplasm) (GSNtex_f)
   Guanosine [extracellular space] ⇌ Guanosine [periplasm]

131. Glutathione (ox) transport via diffusion (extracellular to periplasm) (GTHOXtex_f)
   Oxidized glutathione [extracellular space] ⇌ Oxidized glutathione [periplasm]

132. Glutathione transport via diffusion (extracellular to periplasm) (GTHRDtex_f)
   Reduced glutathione [extracellular space] ⇌ Reduced glutathione [periplasm]

133. GTP transport via diffusion (extracellular to periplasm) (GTPtex_f)
   GTP C10H12N5O14P3 [extracellular space] ⇌ GTP C10H12N5O14P3 [periplasm]

134. Hydrogen peroxide transport via diffusion (external) (H2O2tex_f)
   Hydrogen peroxide [extracellular space] ⇌ Hydrogen peroxide [periplasm]

135. H2O transport via diffusion (extracellular to periplasm) (H2Otex_f)
   H2O [extracellular space] ⇌ H2O [periplasm]

136. H2s transport via diffusion (extracellular to periplasm) (H2Stex_f)
   Hydrogen sulfide [extracellular space] ⇌ Hydrogen sulfide [periplasm]

137. Hydrogen transport via diffusion (extracellular to periplasm) (H2tex_f)
   Hydrogen [extracellular space] ⇌ Hydrogen [periplasm]

138. 3-hydroxycinnamic acid transport via diffusion (extracellular to periplasm) (HCINNMtex_f)
   3-hydroxycinnamic acid [extracellular space] ⇌ 3-hydroxycinnamic acid [periplasm]

139. Mercury (Hg+2) transport via diffusion (extracellular to periplasm) (HG2tex_f)
   Mercury charged 2 Hg [extracellular space] ⇌ Mercury charged 2 Hg [periplasm]

140. L-histidine transport via diffusion (extracellular to periplasm) (HIStex_f)
   his-L [extracellular space] ⇌ his-L [periplasm]

141. L-homoserine transport via diffusion (extracellular to periplasm) (HOMtex_f)
   hom-L [extracellular space] ⇌ hom-L [periplasm]

142. 3-(3-hydroxyphenyl)propionate transport via diffusion (extracellular to periplasm) (HPPPNtex_f)
   3-(3-hydroxy-phenyl)propionate [extracellular space] ⇌ 3-(3-hydroxy-phenyl)propionate [periplasm]

143. Proton transport via diffusion (extracellular to periplasm) (Htex_f)
   H+ [extracellular space] ⇌ H+ [periplasm]

144. Hexanoate transport via diffusion (extracellular to periplasm) (HXAtex_f)
   Hexanoate (n-C6:0) [extracellular space] ⇌ Hexanoate (n-C6:0) [periplasm]

145. Hypoxanthine transport via diffusion (extracellular to periplasm) (HYXNtex_f)
   Hypoxanthine [extracellular space] ⇌ Hypoxanthine [periplasm]

146. L-idonate transport via diffusion (extracellular to periplasm) (IDONtex_f)
   idon-L [extracellular space] ⇌ idon-L [periplasm]

147. L-isoleucine transport via diffusion (extracellular to periplasm) (ILEtex_f)
   ile-L [extracellular space] ⇌ ile-L [periplasm]

148. IMP transport via diffusion (extracellular to periplasm) (IMPtex_f)
   IMP C10H11N4O8P [extracellular space] ⇌ IMP C10H11N4O8P [periplasm]

149. Indole transport via diffusion (extracellular to periplasm) (INDOLEtex_f)
   Indole [extracellular space] ⇌ Indole [periplasm]

150. Inositol transport via diffusion (extracellular to periplasm) (INSTtex_f)
   Myo-Inositol [extracellular space] ⇌ Myo-Inositol [periplasm]

151. Isethionate transport via diffusion (extracellular to periplasm) (ISETACtex_f)
   Isethionic acid [extracellular space] ⇌ Isethionic acid [periplasm]

152. Potassium transport via diffusion (extracellular to periplasm) (Ktex_f)
   Potassium [extracellular space] ⇌ Potassium [periplasm]

153. Lactose transport via diffusion (extracellular to periplasm) (LCTStex_f)
   Lactose C12H22O11 [extracellular space] ⇌ Lactose C12H22O11 [periplasm]

154. L-leucine transport via diffusion (extracellular to periplasm) (LEUtex_f)
   leu-L [extracellular space] ⇌ leu-L [periplasm]

155. L-lysine transport via diffusion (extracellular to periplasm) (LYStex_f)
   lys-L [extracellular space] ⇌ lys-L [periplasm]

156. L-Lyxose transport via diffusion (extracellular to periplasm) (LYXtex_f)
   lyx-L [extracellular space] ⇌ lyx-L [periplasm]

157. D-Malate transport via diffusion (extracellular to periplasm) (MALDtex_f)
   mal-D [extracellular space] ⇌ mal-D [periplasm]

158. Malate transport via diffusion (extracellular to periplasm) (MALtex_f)
   mal-L [extracellular space] ⇌ mal-L [periplasm]

159. Mannose 6-phosphate transport via diffusion (extracellular to periplasm) (MAN6Ptex_f)
   D-Mannose 6-phosphate [extracellular space] ⇌ D-Mannose 6-phosphate [periplasm]

160. 2-O-alpha-mannosyl-D-glycerate transport via diffusion (extracellular to periplasm) (MANGLYCtex_f)
   2(alpha-D-Mannosyl)-D-glycerate [extracellular space] ⇌ 2(alpha-D-Mannosyl)-D-glycerate [periplasm]

161. D-mannose transport via diffusion (extracellular to periplasm) (MANtex_f)
   D-Mannose [extracellular space] ⇌ D-Mannose [periplasm]

162. Melibiose transport via diffusion (extracellular to periplasm) (MELIBtex_f)
   Melibiose C12H22O11 [extracellular space] ⇌ Melibiose C12H22O11 [periplasm]

163. D-methionine transport via diffusion (extracellular to periplasm) (METDtex_f)
   met-D [extracellular space] ⇌ met-D [periplasm]

164. L-methionine S-oxide diffusion (extracellular) (METSOX1tex_f)
   metsox-S-L [extracellular space] ⇌ metsox-S-L [periplasm]

165. L-methionine R-oxide diffusion (extracellular) (METSOX2tex_f)
   metsox-R-L [extracellular space] ⇌ metsox-R-L [periplasm]

166. L-methionine transport via diffusion (extracellular to periplasm) (METtex_f)
   met-L [extracellular space] ⇌ met-L [periplasm]

167. Magnesium (Mg+2) transport via diffusion (extracellular to periplasm) (MG2tex_f)
   Magnesium [extracellular space] ⇌ Magnesium [periplasm]

168. S-methyl-L-methionine transport via diffusion (extracellular to periplasm) (MMETtex_f)
   S-Methyl-L-methionine [extracellular space] ⇌ S-Methyl-L-methionine [periplasm]

169. Mannitol transport via diffusion (extracellular to periplasm) (MNLtex_f)
   D-Mannitol [extracellular space] ⇌ D-Mannitol [periplasm]

170. Manganese (Mn+2) transport via diffusion (extracellular to periplasm) (MNtex_f)
   Manganese [extracellular space] ⇌ Manganese [periplasm]

171. Molybdate transport via diffusion (extracellular to periplasm) (MOBDtex_f)
   Molybdate [extracellular space] ⇌ Molybdate [periplasm]

172. Methanesulfonate transport via diffusion (extracellular to periplasm) (MSO3tex_f)
   Methanesulfonate [extracellular space] ⇌ Methanesulfonate [periplasm]

173. Nitrious oxide transport via diffusion (extracellular to periplasm) (N2Otex_f)
   Nitrous oxide [extracellular space] ⇌ Nitrous oxide [periplasm]

174. Nicotinic acid transport via diffusion (extracellular to periplasm) (NACtex_f)
   Nicotinate [extracellular space] ⇌ Nicotinate [periplasm]

175. Sodium transport via diffusion (extracellular to periplasm) (NAtex_f)
   Sodium [extracellular space] ⇌ Sodium [periplasm]

176. Ammonia transport via diffusion (extracellular to periplasm) (NH4tex_f)
   Ammonium [extracellular space] ⇌ Ammonium [periplasm]

177. Nickel transport via diffusion (extracellular to periplasm) (NI2tex_f)
   Nickel [extracellular space] ⇌ Nickel [periplasm]

178. NMN transport via diffusion (extracellular to periplasm) (NMNtex_f)
   NMN C11H14N2O8P [extracellular space] ⇌ NMN C11H14N2O8P [periplasm]

179. Nitrite transport via diffusion (extracellular to periplasm) (NO2tex_f)
   Nitrite [extracellular space] ⇌ Nitrite [periplasm]

180. Nitrate transport via diffusion (extracellular to periplasm) (NO3tex_f)
   Nitrate [extracellular space] ⇌ Nitrate [periplasm]

181. Nitric oxide transport via diffusion (extracellular to periplasm) (NOtex_f)
   Nitric oxide [extracellular space] ⇌ Nitric oxide [periplasm]

182. Superoxide anion transport via diffusion (extracellular to periplasm) (O2Stex_f)
   Superoxide anion [extracellular space] ⇌ Superoxide anion [periplasm]

183. Oxygen transport via diffusion (extracellular to periplasm) (O2tex_f)
   O2 [extracellular space] ⇌ O2 [periplasm]

184. Octanoate transport via diffusion (extracellular to periplasm) (OCTAtex_f)
   Octanoate (n-C8:0) [extracellular space] ⇌ Octanoate (n-C8:0) [periplasm]

185. Ornithine transport via diffusion (extracellular to periplasm) (ORNtex_f)
   Ornithine [extracellular space] ⇌ Ornithine [periplasm]

186. Orotate transport via diffusion (extracellular to periplasm) (OROTtex_f)
   Orotate C5H3N2O4 [extracellular space] ⇌ Orotate C5H3N2O4 [periplasm]

187. Phenethylacetaldehyde transport via diffusion (extracellular to periplasm) (PACALDtex_f)
   Phenylacetaldehyde [extracellular space] ⇌ Phenylacetaldehyde [periplasm]

188. Phenethylamine transport via diffusion (extracellular to periplasm) (PEAMNtex_f)
   Phenethylamine [extracellular space] ⇌ Phenethylamine [periplasm]

189. L-phenylalanine transport via diffusion (extracellular to periplasm) (PHEtex_f)
   phe-L [extracellular space] ⇌ phe-L [periplasm]

190. Phosphate transport via diffusion (extracellular to periplasm) (PItex_f)
   Phosphate [extracellular space] ⇌ Phosphate [periplasm]

191. Pantothenate transport via diffusion (extracellular to periplasm) (PNTOtex_f)
   (R)-Pantothenate [extracellular space] ⇌ (R)-Pantothenate [periplasm]

192. Propanal transport via diffusion (extracellular to periplasm) (PPALtex_f)
   Propanal [extracellular space] ⇌ Propanal [periplasm]

193. Propionate transport via diffusion (PPAtex_f)
   Propionate (n-C3:0) [extracellular space] ⇌ Propionate (n-C3:0) [periplasm]

194. 3-phenylpropionate transport via diffusion (extracellular to periplasm) (PPPNtex_f)
   Phenylpropanoate [extracellular space] ⇌ Phenylpropanoate [periplasm]

195. Phosphonate transport via diffusion (extracellular to periplasm) (PPTtex_f)
   Phosphonate [extracellular space] ⇌ Phosphonate [periplasm]

196. L-Prolinylglycine transport via diffusion (extracellular to periplasm) (PROGLYtex_f)
   L-Prolinylglycine [extracellular space] ⇌ L-Prolinylglycine [periplasm]

197. L-proline transport via diffusion (extracellular to periplasm) (PROtex_f)
   pro-L [extracellular space] ⇌ pro-L [periplasm]

198. Psicoselysine transporter via diffusion (extracellular) (PSCLYStex_f)
   Psicoselysine [extracellular space] ⇌ Psicoselysine [periplasm]

199. Phospho-L-serine transport via diffusion (extracellular to periplasm) (PSERtex_f)
   pser-L [extracellular space] ⇌ pser-L [periplasm]

200. Putrescine transport via diffusion (extracellular to periplasm) (PTRCtex_f)
   Putrescine [extracellular space] ⇌ Putrescine [periplasm]

201. Pyruvate transport via diffusion (extracellular to periplasm) (PYRtex_f)
   Pyruvate [extracellular space] ⇌ Pyruvate [periplasm]

202. Ribose 5-phosphate transport via diffusion (extracellular to periplasm) (R5Ptex_f)
   Alpha-D-Ribose 5-phosphate [extracellular space] ⇌ Alpha-D-Ribose 5-phosphate [periplasm]

203. Ribose transport via diffusion (extracellular to periplasm) (RIBtex_f)
   rib-D [extracellular space] ⇌ rib-D [periplasm]

204. L-rhamnose transport via diffusion (extracellular to periplasm) (RMNtex_f)
   L-Rhamnose [extracellular space] ⇌ L-Rhamnose [periplasm]

205. D-sorbitol transport via diffusion (extracellular to periplasm) (SBTtex_f)
   sbt-D [extracellular space] ⇌ sbt-D [periplasm]

206. L-serine transport via diffusion (extracellular to periplasm) (SERtex_f)
   ser-L [extracellular space] ⇌ ser-L [periplasm]

207. Shikimate transport via diffusion (extracellular to periplasm) (SKMtex_f)
   Shikimate [extracellular space] ⇌ Shikimate [periplasm]

208. SO2 transport via diffusion (extracellular to periplasm) (SO2tex_f)
   Sulfur dioxide [extracellular space] ⇌ Sulfur dioxide [periplasm]

209. Sulfite transport via diffusion (extracellular to periplasm) (SO3tex_f)
   Sulfite [extracellular space] ⇌ Sulfite [periplasm]

210. Sulfate transport via diffusion (extracellular to periplasm) (SO4tex_f)
   Sulfate [extracellular space] ⇌ Sulfate [periplasm]

211. Spermidine transport via diffusion (extracellular to periplasm) (SPMDtex_f)
   Spermidine [extracellular space] ⇌ Spermidine [periplasm]

212. Succinate transport via diffusion (extracellular to periplasm) (SUCCtex_f)
   Succinate [extracellular space] ⇌ Succinate [periplasm]

213. Sucrose transport transport via diffusion (extracellular to periplasm) (SUCRtex_f)
   Sucrose C12H22O11 [extracellular space] ⇌ Sucrose C12H22O11 [periplasm]

214. Sulfoaceate transport via diffusion (extracellular to periplasm) (SULFACtex_f)
   Sulfoacetate [extracellular space] ⇌ Sulfoacetate [periplasm]

215. Tartrate transport via diffusion (extracellular to periplasm) (TARTRtex_f)
   tartr-L [extracellular space] ⇌ tartr-L [periplasm]

216. Taurine transport via diffusion (extracellular to periplasm) (TAURtex_f)
   Taurine C2H7NO3S [extracellular space] ⇌ Taurine C2H7NO3S [periplasm]

217. Thiocyanate transport via diffusion (extracellular to periplasm) (TCYNTtex_f)
   Thiocyanate [extracellular space] ⇌ Thiocyanate [periplasm]

218. Thymidine transport via diffusion (extracellular to periplasm) (THMDtex_f)
   Thymidine C10H14N2O5 [extracellular space] ⇌ Thymidine C10H14N2O5 [periplasm]

219. Thiamine transport via diffusion (extracellular to periplasm) (THMtex_f)
   Thiamin [extracellular space] ⇌ Thiamin [periplasm]

220. Phospho-L-threonine transport via diffusion (extracellular to periplasm) (THRPtex_f)
   L-Threonine O-3-phosphate [extracellular space] ⇌ L-Threonine O-3-phosphate [periplasm]

221. L-threonine transport via diffusion (extracellular to periplasm) (THRtex_f)
   thr-L [extracellular space] ⇌ thr-L [periplasm]

222. Thymine transport via diffusion (extracellular to periplasm) (THYMtex_f)
   Thymine C5H6N2O2 [extracellular space] ⇌ Thymine C5H6N2O2 [periplasm]

223. Trimethylamine N-oxide transport via diffusion (extracellular to periplasm) (TMAOtex_f)
   Trimethylamine N-oxide [extracellular space] ⇌ Trimethylamine N-oxide [periplasm]

224. Trimethylamine transport via diffusion (extracellular to periplasm) (TMAtex_f)
   Trimethylamine [extracellular space] ⇌ Trimethylamine [periplasm]

225. Trehalose transport via diffusion (extracellular to periplasm) (TREtex_f)
   Trehalose [extracellular space] ⇌ Trehalose [periplasm]

226. L-tryptophan transport via diffusion (extracellular to periplasm) (TRPtex_f)
   trp-L [extracellular space] ⇌ trp-L [periplasm]

227. Thiosulfate transport via diffusion (extracellular to periplasm) (TSULtex_f)
   Thiosulfate [extracellular space] ⇌ Thiosulfate [periplasm]

228. Tungstate transport via diffusion (extracellular to periplasm) (TUNGStex_f)
   Tungstate [extracellular space] ⇌ Tungstate [periplasm]

229. Tyramine transport via diffusion (extracellular to periplasm) (TYMtex_f)
   Tyramine [extracellular space] ⇌ Tyramine [periplasm]

230. Phopho-L-tyrosine transport via diffusion (extracellular to periplasm) (TYRPtex_f)
   Phosphotyrosine [extracellular space] ⇌ Phosphotyrosine [periplasm]

231. L-tyrosine transport via diffusion (extracellular to periplasm) (TYRtex_f)
   tyr-L [extracellular space] ⇌ tyr-L [periplasm]

232. UDP-N-acetyl-D-glucosamine transport via diffusion (extracellular to periplasm) (UACGAMtex_f)
   UDP-N-acetyl-D-glucosamine [extracellular space] ⇌ UDP-N-acetyl-D-glucosamine [periplasm]

233. UDP-N-acetyl-D-galactosamine transport via diffusion (extracellular to periplasm) (UDPACGALtex_f)
   UDP-N-acetyl-D-galactosamine [extracellular space] ⇌ UDP-N-acetyl-D-galactosamine [periplasm]

234. UDPgalactose transport via diffusion (extracellular to periplasm) (UDPGALtex_f)
   UDPgalactose [extracellular space] ⇌ UDPgalactose [periplasm]

235. UDP-D-glucuronate transport via diffusion (extracellular to periplasm) (UDPGLCURtex_f)
   UDP-D-glucuronate [extracellular space] ⇌ UDP-D-glucuronate [periplasm]

236. UDPglucose transport via diffusion (extracellular to periplasm) (UDPGtex_f)
   UDPglucose [extracellular space] ⇌ UDPglucose [periplasm]

237. UMP transport via diffusion (extracellular to periplasm) (UMPtex_f)
   UMP C9H11N2O9P [extracellular space] ⇌ UMP C9H11N2O9P [periplasm]

238. Uracil transport via diffusion (extracellular to periplasm) (URAtex_f)
   Uracil [extracellular space] ⇌ Uracil [periplasm]

239. Urea transport via diffusion (extracellular to periplasm) (UREAtex_f)
   Urea CH4N2O [extracellular space] ⇌ Urea CH4N2O [periplasm]

240. L-valine transport via diffusion (extracellular to periplasm) (VALtex_f)
   val-L [extracellular space] ⇌ val-L [periplasm]

241. Xanthine transport via diffusion (extracellular to periplasm) (XANtex_f)
   Xanthine [extracellular space] ⇌ Xanthine [periplasm]

242. XMP transport via diffusion (extracellular to periplasm) (XMPtex_f)
   Xanthosine 5'-phosphate [extracellular space] ⇌ Xanthosine 5'-phosphate [periplasm]

243. Xanthosine transport via diffusion (extracellular to periplasm) (XTSNtex_f)
   Xanthosine [extracellular space] ⇌ Xanthosine [periplasm]

244. D-xylose transport via diffusion (extracellular to periplasm) (XYLtex_f)
   xyl-D [extracellular space] ⇌ xyl-D [periplasm]

245. L-xylulose transport via diffusion (extracellular to periplasm) (XYLUtex_f)
   xylu-L [extracellular space] ⇌ xylu-L [periplasm]

246. Zinc (Zn+2) transport via diffusion (extracellular to periplasm) (Zn2tex_f)
   Zinc [extracellular space] ⇌ Zinc [periplasm]